SRR9220429.asm1 (Gibbons-Lab/2021_microbiome_course_data): Central Metabolism
Organism: an organism or community that the file does not name
8 reactions and 13 genes.
The model file names no subsystems; reactions are grouped by the subsystem or pathway that their identifiers have in BiGG, VMH, KEGG or MetaCyc, so a group may be only a fragment of its pathway.

- 3-Hydroxypropanal + H+ + Nicotinamide adenine dinucleotide - reduced <-> 1,3-Propanediol + Nicotinamide adenine dinucleotide in the cytosol. 1,3-propanediol dehydrogenase (EC 1.1.1.202), encoded by k141_2726_4.
- Flavin adenine dinucleotide oxidized + Glycerol 3-phosphate <-> Dihydroxyacetone phosphate + Flavin adenine dinucleotide reduced in the cytosol. Glycerol-3-phosphate dehydrogenase (FAD) (EC 1.1.5.3, 1.1.99.5), encoded by k141_2763_109.
- Butanoyl-CoA <-> Isobutyryl-CoA in the cytosol. Isobutyryl-CoA mutase (EC 5.4.99.13), encoded by k141_1749_78.
- Myo-Inositol + Nicotinamide adenine dinucleotide -> 2-Inosose + H+ + Nicotinamide adenine dinucleotide - reduced in the cytosol. Inositol 2-dehydrogenase (EC 1.1.1.18), encoded by k141_1840_92.
- Acetoacetate + Succinyl-CoA <-> Acetoacetyl-CoA + Succinate in the cytosol. 3-oxoacid CoA-transferase (Succinyl-CoA: acetoacetate) (EC 2.8.3.5), encoded by k141_1749_81 or (k141_2280_170 and k141_2280_171).
- 2 H+ [periplasm] + Menaquinone 8 [cytosol] + Succinate [cytosol] -> Fumarate [cytosol] + 2 H+ [cytosol] + Menaquinol 8 [cytosol]. Fumarate reductase / succinate dehydrogenase (irreversible) (periplasmic, membrane potential dissipating), encoded by k141_1828_23 or k141_2140_4.
- ATP + Phosphate + Pyruvate -> AMP + H+ + Phosphoenolpyruvate + Diphosphate in the cytosol. Pyruvate,phosphate dikinase. (EC 2.7.9.1), encoded by k141_1840_13 or k141_2007_120 or k141_2007_94 or k141_2569_169.
- Vinylacetyl-CoA <-> Crotonoyl-CoA in the cytosol. Vinylacetyl-CoA Delta-isomerase (EC 5.3.3.3), no gene assigned.